One subsystem of Recon4_BRCA (SysBioChalmers/EnzymeConstrained_humanModels), a genome-scale metabolic model of Homo sapiens: 20 reactions and 38 genes.

reaction | equation | compartment | EC | gene rule | PMID
HMR_5130 | ATP + tRNA(tyr) + tyrosine → AMP + L-tyrosyl-tRNA(tyr) + PPi | cytosol | 6.1.1.1 | YARS1 or YARS2 | -
HMR_5131 | alanine + ATP + tRNA(ala) → AMP + L-alanyl-tRNA(ala) + PPi | cytosol | 6.1.1.7 | AARS1 or AARS2 | -
HMR_5132 | arginine + ATP + tRNA(arg) → AMP + L-arginyl-tRNA(arg) + PPi | cytosol | 6.1.1.19 | RARS1 or RARS2 | -
HMR_5133 | asparagine + ATP + tRNA(asn) → AMP + L-asparaginyl-tRNA(asn) + PPi | cytosol | 6.1.1.22 | NARS1 or NARS2 | -
HMR_5134 | aspartate + ATP + tRNA(asp) → AMP + L-aspartyl-tRNA(asp) + PPi | cytosol | 6.1.1.12 | DARS1 or DARS2 | -
HMR_5135 | ATP + cysteine + tRNA(cys) → AMP + L-cysteinyl-tRNA(cys) + PPi | cytosol | 6.1.1.16 | CARS1 or CARS2 | -
HMR_5136 | ATP + glutamine + tRNA(gln) → AMP + L-glutaminyl-tRNA(gln) + PPi | cytosol | 6.1.1.18 | QARS1 | -
HMR_5137 | ATP + glutamate + tRNA(glu) → AMP + L-glutamyl-tRNA(glu) + PPi | cytosol | 6.1.1.17 | EARS2 or EPRS1 | -
HMR_5138 | ATP + glycine + tRNA(gly) → AMP + glycyl-tRNA(gly) + PPi | cytosol | 6.1.1.14 | GARS1 | -
HMR_5139 | ATP + histidine + tRNA(his) → AMP + L-histidyl-tRNA(his) + PPi | cytosol | 6.1.1.21 | HARS2 or HARS1 | -
HMR_5140 | ATP + isoleucine + tRNA(ile) → AMP + L-isoleucyl-tRNA(ile) + PPi | cytosol | 6.1.1.5 | IARS2 or IARS1 | -
HMR_5141 | ATP + leucine + tRNA(leu) → AMP + L-leucyl-tRNA(leu) + PPi | cytosol | 6.1.1.4 | LARS2 or LARS1 | -
HMR_5142 | ATP + lysine + tRNA(lys) → AMP + L-lysyl-tRNA(lys) + PPi | cytosol | 6.1.1.6 | KARS1 | -
HMR_5143 | ATP + methionine + tRNA(met) → AMP + L-methionyl-tRNA(met) + PPi | cytosol | 6.1.1.10 | MARS1 or MARS2 | -
HMR_5145 | ATP + phenylalanine + tRNA(phe) → AMP + L-phenylalanyl-tRNA(phe) + PPi | cytosol | 6.1.1.20 | FARSB or FARS2 or FARSA | -
HMR_5146 | ATP + proline + tRNA(pro) → AMP + L-prolyl-tRNA(pro) + PPi | cytosol | 6.1.1.15 | EPRS1 or PARS2 | -
HMR_5147 | ATP + serine + tRNA(ser) → AMP + L-seryl-tRNA(ser) + PPi | cytosol | 6.1.1.11 | SARS1 or SARS2 | -
HMR_5148 | ATP + threonine + tRNA(thr) → AMP + L-threonyl-tRNA(thr) + PPi | cytosol | 6.1.1.3 | TARS1 or TARS2 or TARS3 | -
HMR_5149 | ATP + tRNA(trp) + tryptophan → AMP + L-tryptophanyl-tRNA(trp) + PPi | cytosol | 6.1.1.2 | WARS2 or WARS1 | -
HMR_5150 | ATP + tRNA(val) + valine → AMP + L-valyl-tRNA(val) + PPi | cytosol | 6.1.1.9 | VARS2 or VARS1 | -

Subsystem: Aminoacyl-tRNA biosynthesis